AGORA2 Staphylococcus aureus subsp aureus Mu3: Squalene and cholesterol synthesis
Organism: Staphylococcus aureus subsp aureus Mu3
5 reactions and 6 genes.

reaction | equation | compartment | EC | gene rule | PMID
Hydroxymethylglutaryl CoA synthase | CoA + H+ + Hydroxymethylglutaryl-CoA <=> Acetoacetyl-CoA + Acetyl-CoA + H2O | cytosol | 2.3.3.10 | SAHV_RS13750 or SAHV_RS14720 | -
Mevalonate Kinase (ATP) Cytosol | ATP + (R)-mevalonate => (R)-5-phosphonatomevalonate(3-) + ADP + H+ | cytosol | - | SAHV_RS03135 | -
Phosphomevalonate Kinase, Cytosol | (R)-5-phosphonatomevalonate(3-) + ATP => (R)-5-Diphosphomevalonate + ADP | cytosol | - | SAHV_RS03145 | -
Diphosphomevalonate Decarboxylase, Cytosol | (R)-5-Diphosphomevalonate + ATP => ADP + CO2 + Isopentenyl diphosphate + phosphate | cytosol | - | SAHV_RS03140 | -
Isopentenyl-Diphosphate D-Isomerase | Isopentenyl diphosphate <=> Dimethylallyl diphosphate | cytosol | 5.3.3.2 | SAHV_RS12645 | -